glcAnaerobicNo3 (SBRG/MetPath): Transport, Inner Membrane (part 1 of 2)
Organism: Escherichia coli str. K-12 substr. MG1655
332 reactions and 248 genes.

- 1,2-Diacyl-sn-glycerol (didodecanoyl, n-C12:0) [periplasm] → 1,2-Diacyl-sn-glycerol (didodecanoyl, n-C12:0) [cytosol]. 1,2 diacylglycerol transport via flipping (periplasm to cytoplasm, n-C12:0), no gene assigned.
- 1,2-Diacyl-sn-glycerol (ditetradecanoyl, n-C14:0) [periplasm] → 1,2-Diacyl-sn-glycerol (ditetradecanoyl, n-C14:0) [cytosol]. 1,2 diacylglycerol transport via flipping (periplasm to cytoplasm, n-C14:0), no gene assigned.
- 1,2-Diacyl-sn-glycerol (ditetradec-7-enoyl, n-C14:1) [periplasm] → 1,2-Diacyl-sn-glycerol (ditetradec-7-enoyl, n-C14:1) [cytosol]. 1,2 diacylglycerol transport via flipping (periplasm to cytoplasm, n-C14:1), no gene assigned.
- 1,2-Diacyl-sn-glycerol (dihexadecanoyl, n-C16:0) [periplasm] → 1,2-Diacyl-sn-glycerol (dihexadecanoyl, n-C16:0) [cytosol]. 1,2 diacylglycerol transport via flipping (periplasm to cytoplasm, n-C16:0), no gene assigned.
- 1,2-Diacyl-sn-glycerol (dihexadec-9-enoyl, n-C16:1) [periplasm] → 1,2-Diacyl-sn-glycerol (dihexadec-9-enoyl, n-C16:1) [cytosol]. 1,2 diacylglycerol transport via flipping (periplasm to cytoplasm, n-C16:1), no gene assigned.
- 1,2-Diacyl-sn-glycerol (dioctadecanoyl, n-C18:0) [periplasm] → 1,2-Diacyl-sn-glycerol (dioctadecanoyl, n-C18:0) [cytosol]. 1,2 diacylglycerol transport via flipping (periplasm to cytoplasm, n-C18:0), no gene assigned.
- 1,2-Diacyl-sn-glycerol (dioctadec-11-enoyl, n-C18:1) [periplasm] → 1,2-Diacyl-sn-glycerol (dioctadec-11-enoyl, n-C18:1) [cytosol]. 1,2 diacylglycerol transport via flipping (periplasm to cytoplasm, n-C18:1), no gene assigned.
- (R)-Propane-1,2-diol [periplasm] ⇌ (R)-Propane-1,2-diol [cytosol]. (R)-Propane-1,2-diol facilitated transport (periplasm), no gene assigned.
- (S)-Propane-1,2-diol [periplasm] ⇌ (S)-Propane-1,2-diol [cytosol]. (S)-Propane-1,2-diol facilitated transport (periplasm), no gene assigned.
- ATP [cytosol] + H2O [cytosol] + 1,4-alpha-D-glucan [periplasm] → 1,4-alpha-D-glucan [cytosol] + ADP [cytosol] + H+ [cytosol] + Phosphate [cytosol]. 1,4-alpha-D-glucan transport via ABC system (periplasm), encoded by malE and malF and malG and malK.
- 2,3-diaminopropionate [periplasm] + H+ [periplasm] → 2,3-diaminopropionate [cytosol] + H+ [cytosol]. 2,3-diaminopropionate transport in via proton symport, no gene assigned.
- 2-dodecanoyl-sn-glycerol 3-phosphate [periplasm] → 2-dodecanoyl-sn-glycerol 3-phosphate [cytosol]. 2-Acyl-sn-glycero-3-phosphatidate (n-C12:0) transporter via facilitated diffusion (periplasm), encoded by lplT.
- 2-tetradecanoyl-sn-glycerol 3-phosphate [periplasm] → 2-tetradecanoyl-sn-glycerol 3-phosphate [cytosol]. 2-Acyl-sn-glycero-3-phosphatidate (n-C14:0) transporter via facilitated diffusion (periplasm), encoded by lplT.
- 2-tetradec-7-enoyl-sn-glycerol 3-phosphate [periplasm] → 2-tetradec-7-enoyl-sn-glycerol 3-phosphate [cytosol]. 2-Acyl-sn-glycero-3-phosphatidate (n-C14:1) transporter via facilitated diffusion (periplasm), encoded by lplT.
- 2-hexadecanoyl-sn-glycerol 3-phosphate [periplasm] → 2-hexadecanoyl-sn-glycerol 3-phosphate [cytosol]. 2-Acyl-sn-glycero-3-phosphatidate (n-C16:0) transporter via facilitated diffusion (periplasm), encoded by lplT.
- 2-hexadec-9-enoyl-sn-glycerol 3-phosphate [periplasm] → 2-hexadec-9-enoyl-sn-glycerol 3-phosphate [cytosol]. 2-Acyl-sn-glycero-3-phosphatidate (n-C16:1) transporter via facilitated diffusion (periplasm), encoded by lplT.
- 2-octadecanoyl-sn-glycerol 3-phosphate [periplasm] → 2-octadecanoyl-sn-glycerol 3-phosphate [cytosol]. 2-Acyl-sn-glycero-3-phosphatidate (n-C18:0) transporter via facilitated diffusion (periplasm), encoded by lplT.
- 2-octadec-11-enoyl-sn-glycerol 3-phosphate [periplasm] → 2-octadec-11-enoyl-sn-glycerol 3-phosphate [cytosol]. 2-Acyl-sn-glycero-3-phosphatidate (n-C18:1) transporter via facilitated diffusion (periplasm), encoded by lplT.
- 2-Acyl-sn-glycero-3-phosphoethanolamine (n-C12:0) [periplasm] → 2-Acyl-sn-glycero-3-phosphoethanolamine (n-C12:0) [cytosol]. 2-Acyl-sn-glycero-3-phosphoethanolamine (n-C12:0) transporter via facilitated diffusion (periplasm), encoded by lplT.
- 2-Acyl-sn-glycero-3-phosphoethanolamine (n-C14:0) [periplasm] → 2-Acyl-sn-glycero-3-phosphoethanolamine (n-C14:0) [cytosol]. 2-Acyl-sn-glycero-3-phosphoethanolamine (n-C14:0) transporter via facilitated diffusion (periplasm), encoded by lplT.
- 2-Acyl-sn-glycero-3-phosphoethanolamine (n-C14:1) [periplasm] → 2-Acyl-sn-glycero-3-phosphoethanolamine (n-C14:1) [cytosol]. 2-Acyl-sn-glycero-3-phosphoethanolamine (n-C14:1) transporter via facilitated diffusion (periplasm), encoded by lplT.
- 2-Acyl-sn-glycero-3-phosphoethanolamine (n-C16:0) [periplasm] → 2-Acyl-sn-glycero-3-phosphoethanolamine (n-C16:0) [cytosol]. 2-Acyl-sn-glycero-3-phosphoethanolamine (n-C16:0) transporter via facilitated diffusion (periplasm), encoded by lplT.
- 2-Acyl-sn-glycero-3-phosphoethanolamine (n-C16:1) [periplasm] → 2-Acyl-sn-glycero-3-phosphoethanolamine (n-C16:1) [cytosol]. 2-Acyl-sn-glycero-3-phosphoethanolamine (n-C16:1) transporter via facilitated diffusion (periplasm), encoded by lplT.
- 2-Acyl-sn-glycero-3-phosphoethanolamine (n-C18:0) [periplasm] → 2-Acyl-sn-glycero-3-phosphoethanolamine (n-C18:0) [cytosol]. 2-Acyl-sn-glycero-3-phosphoethanolamine (n-C18:0) transporter via facilitated diffusion (periplasm), encoded by lplT.
- 2-Acyl-sn-glycero-3-phosphoethanolamine (n-C18:1) [periplasm] → 2-Acyl-sn-glycero-3-phosphoethanolamine (n-C18:1) [cytosol]. 2-Acyl-sn-glycero-3-phosphoethanolamine (n-C18:1) transporter via facilitated diffusion (periplasm), encoded by lplT.
- 2-Acyl-sn-glycero-3-phosphoglycerol (n-C12:0) [periplasm] → 2-Acyl-sn-glycero-3-phosphoglycerol (n-C12:0) [cytosol]. 2-Acyl-sn-glycero-3-phosphoglycerol (n-C12:0) transporter via facilitated diffusion (periplasm), encoded by lplT.
- 2-Acyl-sn-glycero-3-phosphoglycerol (n-C14:0) [periplasm] → 2-Acyl-sn-glycero-3-phosphoglycerol (n-C14:0) [cytosol]. 2-Acyl-sn-glycero-3-phosphoglycerol (n-C14:0) transporter via facilitated diffusion (periplasm), encoded by lplT.
- 2-Acyl-sn-glycero-3-phosphoglycerol (n-C14:1) [periplasm] → 2-Acyl-sn-glycero-3-phosphoglycerol (n-C14:1) [cytosol]. 2-Acyl-sn-glycero-3-phosphoglycerol (n-C14:1) transporter via facilitated diffusion (periplasm), encoded by lplT.
- 2-Acyl-sn-glycero-3-phosphoglycerol (n-C16:0) [periplasm] → 2-Acyl-sn-glycero-3-phosphoglycerol (n-C16:0) [cytosol]. 2-Acyl-sn-glycero-3-phosphoglycerol (n-C16:0) transporter via facilitated diffusion (periplasm), encoded by lplT.
- 2-Acyl-sn-glycero-3-phosphoglycerol (n-C16:1) [periplasm] → 2-Acyl-sn-glycero-3-phosphoglycerol (n-C16:1) [cytosol]. 2-Acyl-sn-glycero-3-phosphoglycerol (n-C16:1) transporter via facilitated diffusion (periplasm), encoded by lplT.
- 2-Acyl-sn-glycero-3-phosphoglycerol (n-C18:0) [periplasm] → 2-Acyl-sn-glycero-3-phosphoglycerol (n-C18:0) [cytosol]. 2-Acyl-sn-glycero-3-phosphoglycerol (n-C18:0) transporter via facilitated diffusion (periplasm), encoded by lplT.
- 2-Acyl-sn-glycero-3-phosphoglycerol (n-C18:1) [periplasm] → 2-Acyl-sn-glycero-3-phosphoglycerol (n-C18:1) [cytosol]. 2-Acyl-sn-glycero-3-phosphoglycerol (n-C18:1) transporter via facilitated diffusion (periplasm), encoded by lplT.
- 3-Hydroxypropanoate [cytosol] + H+ [cytosol] → 3-Hydroxypropanoate [periplasm] + H+ [periplasm]. 3-hydroxypropionate transport via proton symport (periplasm), no gene assigned.
- 5-Dehydro-D-gluconate [periplasm] + H+ [periplasm] ⇌ 5-Dehydro-D-gluconate [cytosol] + H+ [cytosol]. 5-Dehydro-D-gluconate transport via proton symport, reversible (periplasm), encoded by idnT.
- 5-Methylthio-D-ribose [cytosol] + H+ [cytosol] → 5-Methylthio-D-ribose [periplasm] + H+ [periplasm]. 5-Methylthio-D-ribose transport via proton symport (periplasm), no gene assigned.
- Acetoacetate [periplasm] + H+ [periplasm] ⇌ Acetoacetate [cytosol] + H+ [cytosol]. Acetoacetate transport via proton symport  (periplasm), encoded by atoE.
- Acetaldehyde [periplasm] ⇌ Acetaldehyde [cytosol]. Acetaldehyde reversible transport (periplasm), spontaneous (no gene).
- Phosphoenolpyruvate [cytosol] + N-Acetyl-D-glucosamine [periplasm] → N-Acetyl-D-glucosamine 6-phosphate [cytosol] + Pyruvate [cytosol]. N-Acetyl-D-glucosamine transport via PEP:Pyr PTS  (periplasm), encoded by (crr and ptsG and ptsH and ptsI) or (nagE and ptsH and ptsI).
- H+ [periplasm] + Pyruvate [periplasm] ⇌ H+ [cytosol] + Pyruvate [cytosol]. Pyruvate reversible transport via proton symport (periplasm), no gene assigned.
- Phosphoenolpyruvate [cytosol] + N-Acetyl-D-mannosamine [periplasm] → N-Acetyl-D-mannosamine 6-phosphate [cytosol] + Pyruvate [cytosol]. N-acetyl-D-mannosamine transport via PTS  (periplasm), encoded by manX and manY and manZ and ptsH and ptsI.
- Phosphoenolpyruvate [cytosol] + N-Acetylmuramate [periplasm] → N-acetylmuramate 6-phosphate [cytosol] + Pyruvate [cytosol]. N-acetylmuramate transport via PEP:Pyr PTS (periplasm), encoded by crr and murP and ptsH and ptsI.
- N-Acetylneuraminate [periplasm] + H+ [periplasm] → N-Acetylneuraminate [cytosol] + H+ [cytosol]. N-acetylneuraminate proton symport (periplasm), encoded by nanT.
- O-Acetyl-L-serine [cytosol] → O-Acetyl-L-serine [periplasm]. O-Acetyl-L-serine export via facilitated transport, encoded by eamB or eamA.
- Acetate [periplasm] + H+ [periplasm] ⇌ Acetate [cytosol] + H+ [cytosol]. Acetate reversible transport via proton symport (periplasm), no gene assigned.
- Acetate [periplasm] + Sodium [periplasm] → Acetate [cytosol] + Sodium [cytosol]. Na+/Acetate symport (periplasm), encoded by actP.
- Adenine [periplasm] + H+ [periplasm] ⇌ Adenine [cytosol] + H+ [cytosol]. Adenine transport via proton symport (reversible) (periplasm), encoded by xanP or adeP.
- Adenosine [periplasm] + H+ [periplasm] → Adenosine [cytosol] + H+ [cytosol]. Adenosine transport in via proton symport (periplasm), encoded by nupG or nupC.
- Adenosine [periplasm] + H+ [periplasm] ⇌ Adenosine [cytosol] + H+ [cytosol]. Adenosine transport in via proton symport (periplasm), encoded by xapB.
- ATP [cytosol] + H2O [cytosol] + Adenosylcobalamin [periplasm] → Adenosylcobalamin [cytosol] + ADP [cytosol] + H+ [cytosol] + Phosphate [cytosol]. Adenosylcobalamin transport via ABC system (periplasm), encoded by btuC and btuD and btuF.
- 2-Oxoglutarate [periplasm] + H+ [periplasm] ⇌ 2-Oxoglutarate [cytosol] + H+ [cytosol]. 2-oxoglutarate reversible transport via symport (periplasm), encoded by kgtP.
- ATP [cytosol] + H2O [cytosol] + D-Alanyl-D-alanine [periplasm] → ADP [cytosol] + D-Alanyl-D-alanine [cytosol] + H+ [cytosol] + Phosphate [cytosol]. D-alanyl-D-alanine (DalaDala) transport via ABC system (periplasm), encoded by (ddpA and ddpB and ddpC and ddpD and ddpF) or (dppA and dppB and dppC and dppD and dppF).
- ATP [cytosol] + H2O [cytosol] + L-Alanine [periplasm] → ADP [cytosol] + L-Alanine [cytosol] + H+ [cytosol] + Phosphate [cytosol]. L-alanine transport via ABC system (periplasm), encoded by livF and livG and livH and livJ and livM.
- L-Alanine [periplasm] + H+ [periplasm] ⇌ L-Alanine [cytosol] + H+ [cytosol]. L-alanine transport in via proton symport (periplasm), no gene assigned.
- L-Alanine [periplasm] + H+ [periplasm] → L-Alanine [cytosol] + H+ [cytosol]. L-alanine transport in via proton symport (periplasm), encoded by cycA.
- L-Alanine [periplasm] + Sodium [periplasm] → L-Alanine [cytosol] + Sodium [cytosol]. L-alanine transport in via sodium symport (periplasm), encoded by yaaJ.
- Allantoin [periplasm] + H+ [periplasm] ⇌ Allantoin [cytosol] + H+ [cytosol]. Allantoin transport in via proton symport (periplasm), encoded by allW.
- ATP [cytosol] + H2O [cytosol] + D-Allose [periplasm] → ADP [cytosol] + D-Allose [cytosol] + H+ [cytosol] + Phosphate [cytosol]. D-allose transport via ABC system (periplasm), encoded by alsA and alsB and alsC.
- ATP [cytosol] + H2O [cytosol] + Aerobactin [periplasm] → ADP [cytosol] + Aerobactin [cytosol] + H+ [cytosol] + Phosphate [cytosol]. Aerobactin transport via ABC system (periplasm), encoded by fhuB and fhuC and fhuD.
- Phosphoenolpyruvate [cytosol] + Arbutin [periplasm] → Arbutin 6-phosphate [cytosol] + Pyruvate [cytosol]. Arbutin transport via PEP:Pyr PTS (periplasm), encoded by (bglF and ptsH and ptsI) or (ascF and ptsH and ptsI).
- Phosphoenolpyruvate [cytosol] + L-Ascorbate [periplasm] → L-ascorbate-6-phosphate [cytosol] + Pyruvate [cytosol]. L-ascorbate transport via PEP:Pyr PTS (periplasm), encoded by ptsH and ptsI and ulaC and ulaB and ulaA.
- ATP [cytosol] + H2O [cytosol] + L-Asparagine [periplasm] → ADP [cytosol] + L-Asparagine [cytosol] + H+ [cytosol] + Phosphate [cytosol]. L-asparagine transport via ABC system (periplasm), no gene assigned.
- L-Asparagine [periplasm] + H+ [periplasm] ⇌ L-Asparagine [cytosol] + H+ [cytosol]. L-asparagine reversible transport via proton symport (periplasm), encoded by ansP.
- Arsenite [cytosol] + ATP [cytosol] + H2O [cytosol] → ADP [cytosol] + H+ [cytosol] + Phosphate [cytosol] + Arsenite [periplasm]. Arsenite efflux via ATP hydrolysis (periplasm) (EC 3.6.3.16), encoded by arsB.
- ATP [cytosol] + H2O [cytosol] + L-Aspartate [periplasm] → ADP [cytosol] + L-Aspartate [cytosol] + H+ [cytosol] + Phosphate [cytosol]. L-aspartate transport via ABC system (periplasm) (EC 3.6.3.21), encoded by gltI and gltJ and gltK and gltL.
- L-Aspartate [periplasm] + H+ [periplasm] ⇌ L-Aspartate [cytosol] + H+ [cytosol]. L-aspartate transport in via proton symport (periplasm), no gene assigned.
- L-Aspartate [periplasm] + 2 H+ [periplasm] → L-Aspartate [cytosol] + 2 H+ [cytosol]. Aspartate transport via proton symport (2 H) (periplasm), encoded by dctA.
- L-Aspartate [periplasm] + 3 H+ [periplasm] → L-Aspartate [cytosol] + 3 H+ [cytosol]. L-asparate transport via proton symport (3 H) (periplasm), encoded by dcuA or dcuB.
- L-Aspartate [periplasm] + H+ [periplasm] → L-Aspartate [cytosol] + H+ [cytosol]. L-aspartate transport in via proton symport (periplasm), encoded by gltP.
- Beta-Alanine [periplasm] + H+ [periplasm] → Beta-Alanine [cytosol] + H+ [cytosol]. Beta-alanine transport in via proton symport (periplasm), encoded by cycA.
- Biotin [periplasm] + H+ [periplasm] → Biotin [cytosol] + H+ [cytosol]. Biotin transport via proton symport (periplasm), no gene assigned.
- ATP [cytosol] + H2O [cytosol] + Butanesulfonate [periplasm] → ADP [cytosol] + Butanesulfonate [cytosol] + H+ [cytosol] + Phosphate [cytosol]. Butanesulfonate transport via ABC system (periplasm), encoded by (ssuA and ssuB and ssuC) or (tauA and tauB and tauC).
- Butyrate (n-C4:0) [periplasm] + H+ [periplasm] ⇌ Butyrate (n-C4:0) [cytosol] + H+ [cytosol]. Butyrate transport via proton symport, reversible (periplasm), encoded by atoE.
- ATP [cytosol] + H2O [cytosol] + Cobinamide [periplasm] → ADP [cytosol] + Cobinamide [cytosol] + H+ [cytosol] + Phosphate [cytosol]. Cobinamide transport via ABC system (uptake, periplasm) (EC 3.6.3.33), encoded by btuC and btuD and btuF.
- ATP [cytosol] + H2O [cytosol] + Cob(I)alamin [periplasm] → ADP [cytosol] + Cob(I)alamin [cytosol] + H+ [cytosol] + Phosphate [cytosol]. Cob(1)alamin transport via ABC system (periplasm) (EC 3.6.3.33), encoded by btuC and btuD and btuF.
- ATP [cytosol] + H2O [cytosol] + Cys-Gly [periplasm] → ADP [cytosol] + Cys-Gly [cytosol] + H+ [cytosol] + Phosphate [cytosol]. L-Cysteinylglycine (Cys-Gly) transport via ABC system (periplasm), encoded by dppA and dppB and dppC and dppD and dppF.
- ATP [cytosol] + H2O [cytosol] + Choline [periplasm] → ADP [cytosol] + Choline [cytosol] + H+ [cytosol] + Phosphate [cytosol]. Choline transport via ABC system (periplasm), encoded by yehW and yehX and yehY and osmF.
- Choline [periplasm] + H+ [periplasm] → Choline [cytosol] + H+ [cytosol]. Choline transport via proton symport (periplasm), encoded by betT or yeaV.
- Phosphoenolpyruvate [cytosol] + N,N'-diacetylchitobiose [periplasm] → Diacetylchitobiose-6-phosphate [cytosol] + Pyruvate [cytosol]. Chitobiose transport via PEP:Pyr PTS (periplasm), encoded by ptsI.
- CO2 [periplasm] ⇌ CO2 [cytosol]. CO2 transporter via diffusion (periplasm), spontaneous (no gene).
- ATP [cytosol] + H2O [cytosol] + Coprogen [periplasm] → ADP [cytosol] + Coprogen [cytosol] + H+ [cytosol] + Phosphate [cytosol]. Coprogen transport via ABC system (periplasm), encoded by fhuB and fhuC and fhuD.
- ATP [cytosol] + H2O [cytosol] + L-Carnitine [periplasm] → ADP [cytosol] + L-Carnitine [cytosol] + H+ [cytosol] + Phosphate [cytosol]. L-carnitine transport via ABC system (periplasm), encoded by proV and proW and proX.
- L-Carnitine [periplasm] + H+ [periplasm] ⇌ L-Carnitine [cytosol] + H+ [cytosol]. L-carnitine outward transport (H+ antiport), encoded by proP.
- Gamma-butyrobetaine [cytosol] + L-Carnitine [periplasm] → L-Carnitine [cytosol] + Gamma-butyrobetaine [periplasm]. Carnitine/butyrobetaine antiporter (periplasm), encoded by caiT.
- Cytosine [periplasm] + H+ [periplasm] → Cytosine [cytosol] + H+ [cytosol]. Cytosine transport in via proton symport (periplasm), encoded by codB.
- ATP [cytosol] + H2O [cytosol] + Crotonobetaine [periplasm] → ADP [cytosol] + Crotonobetaine [cytosol] + H+ [cytosol] + Phosphate [cytosol]. Crotonobetaine transport via ABC system (periplasm), encoded by proV and proW and proX.
- Crotonobetaine [periplasm] + H+ [periplasm] ⇌ Crotonobetaine [cytosol] + H+ [cytosol]. Cronobetaine outward transport (H+ antiport), encoded by proP.
- Cyanate [periplasm] + H+ [periplasm] → Cyanate [cytosol] + H+ [cytosol]. Cyanate transport via proton symport (periplasm), encoded by cynX.
- ATP [cytosol] + H2O [cytosol] + D-Cysteine [periplasm] → ADP [cytosol] + D-Cysteine [cytosol] + H+ [cytosol] + Phosphate [cytosol]. D-cysteine uptake via ABC system (periplasm), no gene assigned.
- Cytidine [periplasm] + H+ [periplasm] → Cytidine [cytosol] + H+ [cytosol]. Cytidine transport in via proton symport (periplasm), encoded by nupC or nupG.
- Cytidine [periplasm] + H+ [periplasm] ⇌ Cytidine [cytosol] + H+ [cytosol]. Cytidine transport in via proton symport (periplasm), encoded by xapB.
- H+ [periplasm] + D-Lactate [periplasm] ⇌ H+ [cytosol] + D-Lactate [cytosol]. D-lactate transport via proton symport (periplasm), encoded by lldP or glcA.
- Deoxyadenosine [periplasm] + H+ [periplasm] → Deoxyadenosine [cytosol] + H+ [cytosol]. Deoxyadenosine transport in via proton symport (periplasm), encoded by nupG or nupC.
- D-Alanine [periplasm] + H+ [periplasm] → D-Alanine [cytosol] + H+ [cytosol]. D-alanine transport in via proton symport (periplasm), encoded by cycA.
- ATP [cytosol] + H2O [cytosol] + Meso-2,6-Diaminoheptanedioate [periplasm] → Meso-2,6-Diaminoheptanedioate [cytosol] + ADP [cytosol] + H+ [cytosol] + Phosphate [cytosol]. M-diaminopimelic acid ABC transport (periplasm), no gene assigned.
- Deoxycytidine [periplasm] + H+ [periplasm] → Deoxycytidine [cytosol] + H+ [cytosol]. Deoxycytidine transport in via proton symport (periplasm), encoded by nupC or nupG.
- 2-Dehydro-3-deoxy-D-gluconate [periplasm] + H+ [periplasm] ⇌ 2-Dehydro-3-deoxy-D-gluconate [cytosol] + H+ [cytosol]. 2-dehydro-3-deoxy-D-gluconate transport via proton symport, reversible (periplasm), encoded by kdgT.
- Deoxyguanosine [periplasm] + H+ [periplasm] → Deoxyguanosine [cytosol] + H+ [cytosol]. Deoxyguanosine transport in via proton symport (periplasm), encoded by nupG.
- Dihydroxyacetone [periplasm] ⇌ Dihydroxyacetone [cytosol]. Dihydroxyacetone transport via facilitated diffusion (periplasm), no gene assigned.
- Deoxyinosine [periplasm] + H+ [periplasm] → Deoxyinosine [cytosol] + H+ [cytosol]. Deoxyinosine transport in via proton symport (periplasm), encoded by nupG.
- Dimethyl sulfoxide [periplasm] ⇌ Dimethyl sulfoxide [cytosol]. Dimethyl sulfoxide transport via diffusion (periplasm), spontaneous (no gene).
- H+ [periplasm] + D-Serine [periplasm] → H+ [cytosol] + D-Serine [cytosol]. D-serine transport in via proton symport (periplasm), encoded by cycA.
- Deoxyuridine [periplasm] + H+ [periplasm] → Deoxyuridine [cytosol] + H+ [cytosol]. Deoxyuridine transport in via proton symport (periplasm), encoded by nupG or nupC.
- Ethanolamine [periplasm] + H+ [periplasm] → Ethanolamine [cytosol] + H+ [cytosol]. Ethanolamine transport in via proton symport, no gene assigned.
- ATP [cytosol] + H2O [cytosol] + Ethanesulfonate [periplasm] → ADP [cytosol] + Ethanesulfonate [cytosol] + H+ [cytosol] + Phosphate [cytosol]. Ethanesulfonate transport via ABC system (periplasm), encoded by ssuA and ssuB and ssuC.
- Ethanol [periplasm] ⇌ Ethanol [cytosol]. Ethanol reversible transport via diffusion (periplasm), spontaneous (no gene).
- 2 Phosphate [cytosol] + D-Fructose 6-phosphate [periplasm] → D-Fructose 6-phosphate [cytosol] + 2 Phosphate [periplasm]. Fructose-6-phosphate transport via phosphate antiport (periplasm), encoded by uhpT.
- Formaldehyde [periplasm] ⇌ Formaldehyde [cytosol]. Formaldehyde transport via diffusion (periplasm), spontaneous (no gene).
- Enterochelin [cytosol] + H+ [periplasm] → H+ [cytosol] + Enterochelin [periplasm]. Enterochelin transport (secretion), encoded by entS.
- Fructoselysine [periplasm] + H+ [periplasm] → Fructoselysine [cytosol] + H+ [cytosol]. Fructoselysine transport via proton symport (periplasm), encoded by frlA.
- D-Fructuronate [periplasm] + H+ [periplasm] ⇌ D-Fructuronate [cytosol] + H+ [cytosol]. D-fructuronate transport via proton symport, reversible (periplasm), encoded by gntP.
- Phosphoenolpyruvate [cytosol] + D-Fructose [periplasm] → D-Fructose 6-phosphate [cytosol] + Pyruvate [cytosol]. Fructose transport via PEP:Pyr PTS (f6p generating) (periplasm), encoded by manX and manY and manZ and ptsH and ptsI.
- Phosphoenolpyruvate [cytosol] + D-Fructose [periplasm] → D-Fructose 1-phosphate [cytosol] + Pyruvate [cytosol]. D-fructose transport via PEP:Pyr PTS (periplasm), encoded by fruA and fruB and ptsH and ptsI.
- L-Fucose [periplasm] + H+ [periplasm] ⇌ L-Fucose [cytosol] + H+ [cytosol]. L-fucose transport via proton symport (periplasm), encoded by fucP.
- Fumarate [periplasm] + 2 H+ [periplasm] → Fumarate [cytosol] + 2 H+ [cytosol]. Fumarate transport via proton symport (2 H) (periplasm), encoded by dctA.
- Fumarate [periplasm] + 3 H+ [periplasm] → Fumarate [cytosol] + 3 H+ [cytosol]. Fumarate transport via proton symport (3 H) (periplasm), encoded by dcuA or dcuB or dcuC.
- ATP [cytosol] + H2O [cytosol] + Sn-Glycero-3-phosphocholine [periplasm] → ADP [cytosol] + Sn-Glycero-3-phosphocholine [cytosol] + H+ [cytosol] + Phosphate [cytosol]. Sn-glycerol-3-phosphocholine transport via ABC system (periplasm), encoded by ugpA and ugpB and ugpC and ugpE.
- ATP [cytosol] + H2O [cytosol] + Sn-Glycero-3-phosphoethanolamine [periplasm] → ADP [cytosol] + Sn-Glycero-3-phosphoethanolamine [cytosol] + H+ [cytosol] + Phosphate [cytosol]. Sn-glycerol-3-phosphoethanolamine transport via ABC system (periplasm), encoded by ugpA and ugpB and ugpC and ugpE.
- ATP [cytosol] + H2O [cytosol] + Glycerophosphoglycerol [periplasm] → ADP [cytosol] + Glycerophosphoglycerol [cytosol] + H+ [cytosol] + Phosphate [cytosol]. Sn-glycerol-3-phosphoglycerol transport via ABC system (periplasm), encoded by ugpA and ugpB and ugpC and ugpE.
- ATP [cytosol] + H2O [cytosol] + Sn-Glycero-3-phospho-1-inositol [periplasm] → ADP [cytosol] + Sn-Glycero-3-phospho-1-inositol [cytosol] + H+ [cytosol] + Phosphate [cytosol]. Sn-glycerol-3-phosphoethanolamine transport via ABC system (periplasm), encoded by ugpA and ugpB and ugpC and ugpE.
- ATP [cytosol] + H2O [cytosol] + Glycerophosphoserine [periplasm] → ADP [cytosol] + Glycerophosphoserine [cytosol] + H+ [cytosol] + Phosphate [cytosol]. Sn-glycerol-3-phosphoserine transport via ABC system (periplasm), encoded by ugpA and ugpB and ugpC and ugpE.
- 2 Phosphate [cytosol] + D-Glucose 6-phosphate [periplasm] → D-Glucose 6-phosphate [cytosol] + 2 Phosphate [periplasm]. Glucose-6-phosphate transport via phosphate antiport (periplasm), encoded by uhpT.
- L-Galactonate [periplasm] + H+ [periplasm] → L-Galactonate [cytosol] + H+ [cytosol]. L-galactonate transport via proton symport (periplasm), encoded by lgoT.
- D-Galactonate [periplasm] + H+ [periplasm] → D-Galactonate [cytosol] + H+ [cytosol]. D-galactonate transport via proton symport (periplasm), encoded by dgoT.
- D-Galactarate [periplasm] + H+ [periplasm] ⇌ D-Galactarate [cytosol] + H+ [cytosol]. D-galactarte transport via proton symport, reversible (periplasm), encoded by gudP or garP.
- Phosphoenolpyruvate [cytosol] + Galactitol [periplasm] → Galactitol 1-phosphate [cytosol] + Pyruvate [cytosol]. Galactitol transport via PEP:Pyr PTS (periplasm), encoded by gatA and gatB and gatC and ptsH and ptsI.
- D-Galacturonate [periplasm] + H+ [periplasm] ⇌ D-Galacturonate [cytosol] + H+ [cytosol]. D-galacturonate transport via proton symport, reversible (periplasm), encoded by exuT.
- ATP [cytosol] + H2O [cytosol] + D-Galactose [periplasm] → ADP [cytosol] + D-Galactose [cytosol] + H+ [cytosol] + Phosphate [cytosol]. D-galactose transport via ABC system (periplasm) (EC 3.6.3.17), encoded by (mglA and mglB and mglC) or (yjfF and ytfQ and ytfR and ytfT).
- D-Galactose [periplasm] + H+ [periplasm] → D-Galactose [cytosol] + H+ [cytosol]. D-galactose transport in via proton symport (periplasm), encoded by galP.
- 2 Phosphate [cytosol] + D-Glucosamine 6-phosphate [periplasm] → D-Glucosamine 6-phosphate [cytosol] + 2 Phosphate [periplasm]. D-Glucosamine 6-phosphate transport via phosphate antiport (periplasm), encoded by uhpT.
- Phosphoenolpyruvate [cytosol] + D-Glucosamine [periplasm] → D-Glucosamine 6-phosphate [cytosol] + Pyruvate [cytosol]. D-glucosamine transport via PEP:Pyr PTS (periplasm), encoded by manX and manY and manZ and ptsH and ptsI.
- D-Gluconate [periplasm] + H+ [periplasm] ⇌ D-Gluconate [cytosol] + H+ [cytosol]. D-gluconate transport via proton symport, reversible (periplasm), encoded by gntP or gntU or gntT or idnT.
- D-Glucarate [periplasm] + H+ [periplasm] ⇌ D-Glucarate [cytosol] + H+ [cytosol]. D-glucarate transport via proton symport, reversible (periplasm), encoded by garP or gudP.
- D-Glucuronate [periplasm] + H+ [periplasm] ⇌ D-Glucuronate [cytosol] + H+ [cytosol]. D-glucuronate transport via proton symport, reversible (periplasm), encoded by kdgT or exuT.
- ATP [cytosol] + H2O [cytosol] + D-Glucose [periplasm] → ADP [cytosol] + D-Glucose [cytosol] + H+ [cytosol] + Phosphate [cytosol]. D-glucose transport via ABC system (periplasm) (EC 3.6.3.17), encoded by mglA and mglB and mglC.
- Phosphoenolpyruvate [cytosol] + D-Glucose [periplasm] → D-Glucose 6-phosphate [cytosol] + Pyruvate [cytosol]. D-glucose transport via PEP:Pyr PTS (periplasm), encoded by (crr and malX and ptsH and ptsI) or (crr and ptsG and ptsH and ptsI) or (manX and manY and manZ and ptsH and ptsI).
- D-Glucose [periplasm] + H+ [periplasm] → D-Glucose [cytosol] + H+ [cytosol]. D-glucose transport in via proton symport (periplasm), encoded by galP.
- ATP [cytosol] + H2O [cytosol] + L-Glutamine [periplasm] → ADP [cytosol] + L-Glutamine [cytosol] + H+ [cytosol] + Phosphate [cytosol]. L-glutamine transport via ABC system (periplasm) (EC 3.6.3.21), encoded by glnH and glnP and glnQ.
- ATP [cytosol] + H2O [cytosol] + L-Glutamate [periplasm] → ADP [cytosol] + L-Glutamate [cytosol] + H+ [cytosol] + Phosphate [cytosol]. L-glutamate transport via ABC system (periplasm) (EC 3.6.3.21), encoded by gltI and gltJ and gltK and gltL.
- 4-Aminobutanoate [cytosol] + L-Glutamate [periplasm] ⇌ L-Glutamate [cytosol] + 4-Aminobutanoate [periplasm]. 4-aminobutyrate/glutamate antiport (periplasm), encoded by gadC.
- 4-Aminobutanoate [periplasm] + H+ [periplasm] → 4-Aminobutanoate [cytosol] + H+ [cytosol]. 4-aminobutyrate transport in via proton symport (periplasm), encoded by gabP.
- L-Glutamate [periplasm] + H+ [periplasm] ⇌ L-Glutamate [cytosol] + H+ [cytosol]. L-glutamate transport via proton symport, reversible (periplasm), encoded by gltP.
- L-Glutamate [periplasm] + Sodium [periplasm] → L-Glutamate [cytosol] + Sodium [cytosol]. Na+/glutamate symport (periplasm), encoded by gltS.
- D-Glyceraldehyde [periplasm] ⇌ D-Glyceraldehyde [cytosol]. Glyceraldehyde facilitated diffusion (periplasm), encoded by glpF.
- ATP [cytosol] + H2O [cytosol] + Glycine betaine [periplasm] → ADP [cytosol] + Glycine betaine [cytosol] + H+ [cytosol] + Phosphate [cytosol]. Glycine betaine transport via ABC system (periplasm), encoded by yehW and yehX and yehY and osmF.
- Glycine betaine [periplasm] + H+ [periplasm] → Glycine betaine [cytosol] + H+ [cytosol]. Glycine betaine transport via proton symport (periplasm), encoded by yeaV or proP.
- ATP [cytosol] + H2O [cytosol] + Glycerol 2-phosphate [periplasm] → ADP [cytosol] + Glycerol 2-phosphate [cytosol] + H+ [cytosol] + Phosphate [cytosol]. Sn-Glycerol 2-phosphate transport via ABC system (periplasm), encoded by ugpA and ugpB and ugpC and ugpE.
- ATP [cytosol] + H2O [cytosol] + Glycerol 3-phosphate [periplasm] → ADP [cytosol] + Glycerol 3-phosphate [cytosol] + H+ [cytosol] + Phosphate [cytosol]. Sn-Glycerol 3-phosphate transport via ABC system (periplasm) (EC 3.6.3.20), encoded by ugpA and ugpB and ugpC and ugpE.
- Phosphate [cytosol] + Glycerol 3-phosphate [periplasm] → Glycerol 3-phosphate [cytosol] + Phosphate [periplasm]. Glycerol-3-phosphate : phosphate antiporter (periplasm), encoded by glpT.
- (R)-Glycerate [periplasm] + H+ [periplasm] ⇌ (R)-Glycerate [cytosol] + H+ [cytosol]. D-glycerate transport via proton symport, reversible (periplasm), encoded by gudP or garP.
- Glycolate [periplasm] + H+ [periplasm] ⇌ Glycolate [cytosol] + H+ [cytosol]. Glycolate transport via proton symport, reversible (periplasm), encoded by lldP or glcA.
- Glycolate [periplasm] + Sodium [periplasm] → Glycolate [cytosol] + Sodium [cytosol]. Glycolate transport via sodium symport (periplasm), encoded by actP.
- Glycerol [cytosol] ⇌ Glycerol [periplasm]. Glycerol transport via channel (periplasm), encoded by glpF (can also be spontaneous).
- Glycine [periplasm] + H+ [periplasm] → Glycine [cytosol] + H+ [cytosol]. Glycine transport in via proton symport (periplasm), encoded by cycA or yeaV.
- Glycine [periplasm] + H+ [periplasm] ⇌ Glycine [cytosol] + H+ [cytosol]. Glycine transport in via proton symport (periplasm), no gene assigned.
- Glycine [periplasm] + Sodium [periplasm] → Glycine [cytosol] + Sodium [cytosol]. Glycine transport in via sodium symport (periplasm), encoded by yaaJ.
- Guanosine [periplasm] + H+ [periplasm] → Guanosine [cytosol] + H+ [cytosol]. Guanosine transport in via proton symport (periplasm), encoded by nupG.
- Guanine [periplasm] + H+ [periplasm] → Guanine [cytosol] + H+ [cytosol]. Guanine transport in via proton symport (periplasm), encoded by xanP.
- Guanine [periplasm] ⇌ Guanine [cytosol]. Guanine transport via diffusion (periplasm), no gene assigned.
- H2O [periplasm] ⇌ H2O [cytosol]. H2O transport via diffusion (periplasm), encoded by aqpZ (can also be spontaneous).
- Hydrogen sulfide [cytosol] → Hydrogen sulfide [periplasm]. H2s transport (periplasm), spontaneous (no gene).
- H2 [periplasm] ⇌ H2 [cytosol]. Hydrogen transport diffusion (periplasm), spontaneous (no gene).
- 3-hydroxycinnamic acid [periplasm] + H+ [periplasm] ⇌ 3-hydroxycinnamic acid [cytosol] + H+ [cytosol]. 3-hydroxycinnamic acid transport via proton symport, reversible (periplasm), encoded by mhpT.
- H+ [periplasm] + Hexanoate (n-C6:0) [periplasm] ⇌ H+ [cytosol] + Hexanoate (n-C6:0) [cytosol]. Hexanoate transport via proton symport, reversible (periplasm), encoded by atoE.
- ATP [cytosol] + H2O [cytosol] + L-Histidine [periplasm] → ADP [cytosol] + H+ [cytosol] + L-Histidine [cytosol] + Phosphate [cytosol]. L-histidine transport via ABC system (periplasm) (EC 3.6.3.21), encoded by hisJ and hisM and hisP and hisQ.
- H+ [periplasm] + L-Histidine [periplasm] ⇌ H+ [cytosol] + L-Histidine [cytosol]. L-histidine reversible transport via proton symport (periplasm), encoded by aroP.
- L-Homoserine [cytosol] + H+ [periplasm] → H+ [cytosol] + L-Homoserine [periplasm]. L-homoserineserine efflux via proton symport, encoded by rhtA or rhtB.
- 3-(3-hydroxy-phenyl)propionate [periplasm] + H+ [periplasm] ⇌ 3-(3-hydroxy-phenyl)propionate [cytosol] + H+ [cytosol]. 3-(3-hydroxyphenyl)propionate transport via proton symport, reversible (periplasm), encoded by mhpT.
- Hypoxanthine [periplasm] ⇌ Hypoxanthine [cytosol]. Hypoxanthine transport (periplasm), no gene assigned.
- H+ [periplasm] + L-Idonate [periplasm] ⇌ H+ [cytosol] + L-Idonate [cytosol]. L-idonate transport via proton symport, reversible (periplasm) (EC 3.6.3), encoded by idnT.
- ATP [cytosol] + H2O [cytosol] + L-Isoleucine [periplasm] → ADP [cytosol] + H+ [cytosol] + L-Isoleucine [cytosol] + Phosphate [cytosol]. L-isoleucine transport via ABC system (periplasm), encoded by livF and livG and livH and livJ and livM.
- H+ [periplasm] + L-Isoleucine [periplasm] ⇌ H+ [cytosol] + L-Isoleucine [cytosol]. L-isoleucine reversible transport via proton symport (periplasm), encoded by brnQ.